# Metabolic pathways - Molothrus aeneus (bronzed cowbird) (part 6 of 8)
KEGG pathway maen01100
Organism: Molothrus aeneus (bronzed cowbird) (Eukaryotes > Animals > Birds > Passeriformes)
The steps and any description are KEGG's general ones. This genome's genes are matched to them by orthology.
Only part of this genome's gene assignments is listed here.

[Further reactions]
UMP <=> Uridine. UTP + Uridine <=> UDP + UMP (R00967). Catalysed by uridine kinase: 136554178, UCK2, UCKL1, UCK1.
UMP <=> Uridine. GTP + Uridine <=> GDP + UMP (R00968, EC 2.7.1.48). Catalysed by uridine kinase: 136554178, UCK2, UCKL1, UCK1.
UMP <=> Uridine. ITP + Uridine <=> IDP + UMP (R00970). Catalysed by uridine kinase: 136554178, UCK2, UCKL1, UCK1.
UMP <=> Uridine. dGTP + Uridine <=> dGDP + UMP (R01880). Catalysed by uridine kinase: 136554178, UCK2, UCKL1, UCK1.
UMP <=> Uridine. dTTP + Uridine <=> dTDP + UMP (R02097). Catalysed by uridine kinase: 136554178, UCK2, UCKL1, UCK1.
UMP <=> Uridine. dCTP + Uridine <=> dCDP + UMP (R02327). Catalysed by uridine kinase: 136554178, UCK2, UCKL1, UCK1.
UMP <=> Uridine. dUTP + Uridine <=> dUDP + UMP (R02332). Catalysed by uridine kinase: 136554178, UCK2, UCKL1, UCK1.
Riboflavin <=> FMN. FMN + H2O <=> Riboflavin + Orthophosphate (R00548, EC 3.1.3.2). Catalysed by tartrate-resistant acid phosphatase type 5: ACP5 (136570054).
FAD <=> FMN. FAD + H2O <=> AMP + FMN (R00160, EC 3.6.1.9). Catalysed by ectonucleotide pyrophosphatase/phosphodiesterase family member 1/3: ENPP3, ENPP1.
1-Phosphatidyl-D-myo-inositol <=> Inositol 1-phosphate. 1-Phosphatidyl-D-myo-inositol + H2O <=> Inositol 1-phosphate + 1,2-Diacyl-sn-glycerol (R03332, EC 3.1.4.11, 4.6.1.13). Catalysed by phosphatidylinositol phospholipase C, gamma-1: PLCG1, 136567423; 1-phosphatidylinositol phosphodiesterase: 136560341; phosphatidylinositol phospholipase C, delta: PLCD1, PLCD4, PLCD3; phosphatidylinositol phospholipase C, beta: PLCB4, PLCB1, PLCB2; phosphatidylinositol phospholipase C, gamma-2: PLCG2; phosphatidylinositol phospholipase C, eta: PLCH1, PLCH2.
Inositol 1-phosphate <=> myo-Inositol. Inositol 1-phosphate + H2O <=> myo-Inositol + Orthophosphate (R01185, EC 3.1.3.25). Catalysed by myo-inositol-1(or 4)-monophosphatase: IMPA2, IMPA1.
1-Phosphatidyl-D-myo-inositol <=> 1-Phosphatidyl-1D-myo-inositol 3-phosphate. ATP + 1-Phosphatidyl-D-myo-inositol <=> ADP + 1-Phosphatidyl-1D-myo-inositol 3-phosphate (R03362, EC 2.7.1.137, 2.7.1.154). Catalysed by phosphatidylinositol 3-kinase: PIK3C3 (136569079); phosphatidylinositol-4-phosphate 3-kinase: PIK3C2G (136556763), PIK3C2A (136557915), PIK3C2B (136566264).
1-Phosphatidyl-D-myo-inositol <=> 1-Phosphatidyl-1D-myo-inositol 3-phosphate. 1-Phosphatidyl-1D-myo-inositol 3-phosphate + H2O <=> 1-Phosphatidyl-D-myo-inositol + Orthophosphate (R03363, EC 3.1.3.64, 3.1.3.67). Catalysed by myotubularin: MTM1 (136562554); phosphatidylinositol-3,4,5-trisphosphate 3-phosphatase and dual-specificity protein phosphatase PTEN: PTEN (136559249).
1-Phosphatidyl-D-myo-inositol <=> 1-Phosphatidyl-1D-myo-inositol 4-phosphate. 1-Phosphatidyl-1D-myo-inositol 4-phosphate + H2O <=> 1-Phosphatidyl-D-myo-inositol + Orthophosphate (R11680, EC 3.1.3.-). Catalysed by phosphatidylinositol 4-phosphatase: SACM1L (136560462); phosphatidylinositol 4-phosphatase: INPP5F (136559453).
1-Phosphatidyl-1D-myo-inositol 4-phosphate <=> 1-Phosphatidyl-D-myo-inositol 4,5-bisphosphate. 1-Phosphatidyl-D-myo-inositol 4,5-bisphosphate + H2O <=> 1-Phosphatidyl-1D-myo-inositol 4-phosphate + Orthophosphate (R04404, EC 3.1.3.36). Catalysed by inositol polyphosphate 5-phosphatase INPP5B/F: OCRL (136562548), INPP5B (136565847); inositol polyphosphate 5-phosphatase INPP5E: INPP5E (136564804); synaptojanin: SYNJ2 (136554717), SYNJ1 (136571441).
1-Phosphatidyl-1D-myo-inositol 4-phosphate <=> 1-Phosphatidyl-1D-myo-inositol 3,4-bisphosphate. ATP + 1-Phosphatidyl-1D-myo-inositol 4-phosphate <=> ADP + 1-Phosphatidyl-1D-myo-inositol 3,4-bisphosphate (R05795, EC 2.7.1.154). Catalysed by phosphatidylinositol-4-phosphate 3-kinase: PIK3C2G, PIK3C2A, PIK3C2B.
1-Phosphatidyl-1D-myo-inositol 3,4-bisphosphate <=> 1-Phosphatidyl-1D-myo-inositol 3-phosphate. 1-Phosphatidyl-1D-myo-inositol 3,4-bisphosphate + H2O <=> 1-Phosphatidyl-1D-myo-inositol 3-phosphate + Orthophosphate (R07299, EC 3.1.3.66). Catalysed by inositol polyphosphate-4-phosphatase: INPP4A, INPP4B.
(GlcN)1 (Ino(acyl)-P)1 (Man)3 (EtN)1 (P)1 <=> (GlcN)1 (Ino(acyl)-P)1 (Man)4 (EtN)1 (P)1. Dolichyl phosphate D-mannose + G00149 <=> Dolichyl phosphate + G00140 (R07129, EC 2.4.1.-). Catalysed by GPI mannosyltransferase 4: PIGZ (136560747).
(GlcN)1 (Ino(acyl)-P)1 (Man)4 (EtN)1 (P)1 <=> (GlcN)1 (Ino(acyl)-P)1 (Man)4 (EtN)2 (P)2. Phosphatidylethanolamine + G00140 <=> 1,2-Diacyl-sn-glycerol + G00141 (R05923, EC 2.7.-.-). Catalysed by GPI ethanolamine phosphate transferase 2/3 subunit F: PIGF.
(GlcN)1 (Ino(acyl)-P)1 (Man)4 (EtN)2 (P)2 <=> (GlcN)1 (Ino(acyl)-P)1 (Man)4 (EtN)3 (P)3. Phosphatidylethanolamine + G00141 <=> 1,2-Diacyl-sn-glycerol + G00151 (R05924, EC 2.7.-.-). Catalysed by GPI ethanolamine phosphate transferase 2/3 subunit F: PIGF; ethanolamine phosphate transferase 2 subunit G: PIGG.
UDP-glucose <=> D-Glucose 1-phosphate. UDP-glucose + H2O <=> UMP + D-Glucose 1-phosphate (R00287, EC 3.6.1.9). Catalysed by ectonucleotide pyrophosphatase/phosphodiesterase family member 1/3: ENPP3, ENPP1.
Sucrose <=> D-Glucose + D-Fructose. Sucrose + H2O <=> D-Fructose + D-Glucose (R00801, EC 3.2.1.20). Catalysed by lysosomal alpha-glucosidase: 136563253, GAA (136566609); neutral alpha-glucosidase C: GANC (136558140).
D-Glucose 1-phosphate <=> alpha-D-Glucose 1,6-bisphosphate. 3-Phospho-D-glyceroyl phosphate + D-Glucose 1-phosphate <=> 3-Phospho-D-glycerate + alpha-D-Glucose 1,6-bisphosphate (R01660, EC 2.7.1.106). Catalysed by glucose-1,6-bisphosphate synthase: PGM2L1 (136571442).
UDP-glucuronate <=> D-Glucuronate. UDP-glucuronate + H2O <=> UDP + D-Glucuronate (R08615, EC 2.4.1.17). Catalysed by glucuronosyltransferase: 136555437.
D-Glucuronolactone <=> D-Glucarate. D-Glucuronolactone + NAD+ + 2 H2O <=> D-Glucarate + NADH + H+ (R02957, EC 1.2.1.3). Catalysed by aldehyde dehydrogenase family 9 member A1: ALDH9A1; aldehyde dehydrogenase family 7 member A1: ALDH7A1.
(GlcNAc)3 (Man)3 (Asn)1 <=> (GlcNAc)3 (LFuc)1 (Man)3 (Asn)1. GDP-L-fucose + G00014 <=> GDP + G10770 (R09319, EC 2.4.1.68). Catalysed by glycoprotein 6-alpha-L-fucosyltransferase: FUT8.
(Gal)1 (GlcNAc)3 (LFuc)1 (Man)3 (Asn)1 <=> (Gal)1 (GlcNAc)2 (LFuc)1 (Man)3 (Asn)1. G13057 + H2O <=> N-Acetyl-D-glucosamine + G13058 (R09323, EC 3.2.1.52). Catalysed by hexosaminidase: 136563372, HEXD (136566465).
Indole-3-acetaldehyde <=> Indole-3-acetate. Indole-3-acetaldehyde + NAD+ + H2O <=> Indole-3-acetate + NADH + H+ (R02678, EC 1.2.1.3). Catalysed by aldehyde dehydrogenase family 9 member A1: ALDH9A1; aldehyde dehydrogenase family 7 member A1: ALDH7A1.
3,4-Dihydroxyphenylacetaldehyde <=> 3,4-Dihydroxyphenylacetate. 3,4-Dihydroxyphenylacetaldehyde + NAD+ + H2O <=> 3,4-Dihydroxyphenylacetate + NADH + H+ (R03300, EC 1.2.1.5). Catalysed by aldehyde dehydrogenase (NAD(P)+): 136557519.
3,4-Dihydroxyphenylacetaldehyde <=> 3,4-Dihydroxyphenylacetate. 3,4-Dihydroxyphenylacetaldehyde + NADP+ + H2O <=> 3,4-Dihydroxyphenylacetate + NADPH + H+ (R03302, EC 1.2.1.5). Catalysed by aldehyde dehydrogenase (NAD(P)+): 136557519.
L-Kynurenine <=> 4-(2-Aminophenyl)-2,4-dioxobutanoate. L-Kynurenine + 2-Oxoglutarate <=> 4-(2-Aminophenyl)-2,4-dioxobutanoate + L-Glutamate (R01956, EC 2.6.1.7). Catalysed by kynurenine---oxoglutarate transaminase / cysteine-S-conjugate beta-lyase / glutamine---phenylpyruvate transaminase: KYAT3, KYAT1; kynurenine/2-aminoadipate aminotransferase: AADAT.
3-Hydroxyanthranilate <=> Cinnavalininate. 2 3-Hydroxyanthranilate + 4 Oxygen <=> Cinnavalininate + 2 Superoxide + 2 Hydrogen peroxide + 2 H+ (R02670, EC 1.11.1.6). Catalysed by catalase: CAT.
Nicotinate D-ribonucleotide <=> Nicotinate. Nicotinate D-ribonucleotide + Diphosphate + ADP + Orthophosphate <=> Nicotinate + 5-Phospho-alpha-D-ribose 1-diphosphate + ATP + H2O + H+ (R01724, EC 6.3.4.21). Catalysed by nicotinate phosphoribosyltransferase: NAPRT (136555734).
1-Methylnicotinamide <=> N1-Methyl-4-pyridone-5-carboxamide. 1-Methylnicotinamide + Oxygen + H2O <=> N1-Methyl-4-pyridone-5-carboxamide + Hydrogen peroxide + H+ (R04085, EC 1.2.3.1). Catalysed by aldehyde oxidase: AOX1.
1-Methylnicotinamide <=> N1-Methyl-2-pyridone-5-carboxamide. 1-Methylnicotinamide + Oxygen + H2O <=> N1-Methyl-2-pyridone-5-carboxamide + Hydrogen peroxide + H+ (R08408, EC 1.2.3.1). Catalysed by aldehyde oxidase: AOX1.
Nicotinate D-ribonucleotide <=> Deamino-NAD+. Deamino-NAD+ + H2O <=> AMP + Nicotinate D-ribonucleotide (R03004, EC 3.6.1.22, 3.6.1.9). Catalysed by ectonucleotide pyrophosphatase/phosphodiesterase family member 1/3: ENPP3, ENPP1; NAD+ diphosphatase: NUDT13 (136559247), NUDT12 (136569058).
Nicotinate D-ribonucleotide <=> Nicotinate D-ribonucleoside. Nicotinate D-ribonucleotide + H2O <=> Nicotinate D-ribonucleoside + Orthophosphate (R03346, EC 3.1.3.5). Catalysed by 5'-nucleotidase: NT5C1B, 136557614, NT5C2, NT5M, NT5C1A, NT5C, 136567630.
Nicotinate D-ribonucleotide <=> Nicotinate D-ribonucleoside. Nicotinate D-ribonucleotide + ADP <=> Nicotinate D-ribonucleoside + ATP (R03347, EC 2.7.1.173). Catalysed by nicotinamide/nicotinate riboside kinase: 136562372, NMRK2 (136566929), NMRK1 (136568709).
NAD+ <=> Nicotinamide. NAD+ + H2O <=> Nicotinamide + ADP-ribose (R00102, EC 3.2.2.6). Catalysed by ADP-ribosyl cyclase 2: 136555688.
NAD+ <=> NADP+. ATP + NAD+ <=> ADP + NADP+ (R00104, EC 2.7.1.23). Catalysed by NAD+ kinase: NADK (136565495), NADK2 (136568660).
NAD+ <=> Nicotinamide. NAD+ + Histone N6-acetyl-L-lysine + H2O <=> Nicotinamide + Histone-L-lysine + O-Acetyl-ADP-ribose + H+ (R10633, EC 2.3.1.286). Catalysed by NAD-dependent protein deacetylase sirtuin 3: SIRT3 (136558382); NAD-dependent protein deacetylase sirtuin 5: SIRT5 (136561698).
NAD+ <=> Nicotinamide. NAD+ + Protein N6-acetyl-L-lysine + H2O <=> Nicotinamide + Protein lysine + O-Acetyl-ADP-ribose + H+ (R10634, EC 2.3.1.286). Catalysed by NAD-dependent protein deacetylase sirtuin 3: SIRT3; NAD-dependent protein deacetylase sirtuin 5: SIRT5.
NAD+ <=> NADP+. NADPH + NAD+ + H+ <=> NADP+ + NADH + H+ (R13176, EC 7.1.1.1). Catalysed by proton-translocating NAD(P)+ transhydrogenase: NNT (136568679).
dGDP <=> dGTP. dGTP + Pyruvate <=> dGDP + Phosphoenolpyruvate (R01858, EC 2.7.1.40). Catalysed by pyruvate kinase: PKM.
dCDP <=> dCMP. ATP + dCMP <=> ADP + dCDP (R01665, EC 2.7.4.14). Catalysed by UMP-CMP kinase: CMPK1.
Links Enzyme N6-(lipoyl)lysine + 4-Methyl-2-oxopentanoate and [Dihydrolipoyllysine-residue (2-methylpropanoyl)transferase] S-(3-methylbutanoyl)dihydrolipoyllysine. 4-Methyl-2-oxopentanoate + Enzyme N6-(lipoyl)lysine <=> [Dihydrolipoyllysine-residue (2-methylpropanoyl)transferase] S-(3-methylbutanoyl)dihydrolipoyllysine + CO2 (R01702, EC 1.2.4.4). Catalysed by 2-oxoisovalerate dehydrogenase E1 component subunit alpha: BCKDHA.
L-Arginine <=> N(omega)-Hydroxyarginine. L-Arginine + Oxygen + NADPH + H+ <=> N(omega)-Hydroxyarginine + NADP+ + H2O (R00558, EC 1.14.13.39). Catalysed by nitric-oxide synthase, brain: NOS1 (136564500); nitric-oxide synthase, inducible: NOS2 (136564989).
N(omega)-Hydroxyarginine <=> Nitric oxide. NADPH + 2 N(omega)-Hydroxyarginine + 2 Oxygen + H+ <=> NADP+ + 2 Nitric oxide + 2 L-Citrulline + 2 H2O (R00111, EC 1.14.13.39). Catalysed by nitric-oxide synthase, brain: NOS1; nitric-oxide synthase, inducible: NOS2.
4-Guanidinobutanoate <=> 4-Aminobutanoate. L-Arginine + 4-Aminobutanoate <=> L-Ornithine + 4-Guanidinobutanoate (R01989, EC 2.1.4.1). Catalysed by glycine amidinotransferase: GATM.
4-Aminobutanoate <=> Homocarnosine. Homocarnosine + H2O <=> 4-Aminobutanoate + L-Histidine (R01992, EC 3.4.13.18, 3.4.13.20). Catalysed by beta-Ala-His dipeptidase: CNDP1; cytosolic nonspecific dipeptidase: CNDP2.
D-Arginine <=> 5-Guanidino-2-oxopentanoate. D-Arginine + H2O + Oxygen <=> 5-Guanidino-2-oxopentanoate + Ammonia + Hydrogen peroxide (R02923, EC 1.4.3.3). Catalysed by D-amino-acid oxidase: DAO.
L-Citrulline <=> L-Arginine. 2 L-Arginine + 4 Oxygen + 3 NADPH + 3 H+ <=> 2 Nitric oxide + 2 L-Citrulline + 3 NADP+ + 4 H2O (R00557, EC 1.14.13.39). Catalysed by nitric-oxide synthase, brain: NOS1; nitric-oxide synthase, inducible: NOS2.
Pyridoxamine phosphate <=> Pyridoxamine. Pyridoxamine + Orthophosphate <=> Pyridoxamine phosphate + H2O (R02494, EC 3.1.3.74). Catalysed by pyridoxal phosphatase: PDXP; pyridoxal phosphate phosphatase PHOSPHO2: PHOSPHO2.
D-Gluconic acid <=> 6-Phospho-D-gluconate. ATP + D-Gluconic acid <=> ADP + 6-Phospho-D-gluconate (R01737, EC 2.7.1.12). Catalysed by gluconokinase: IDNK (136568753).
Pregnenolone <=> 3beta-Hydroxypregn-5-en-20-one sulfate. Pregnenolone + Sulfate <=> 3beta-Hydroxypregn-5-en-20-one sulfate + H2O (R08942, EC 3.1.6.2). Catalysed by steryl-sulfatase: STS.
11beta-Hydroxyandrost-4-ene-3,17-dione <=> Adrenosterone. 11beta-Hydroxyandrost-4-ene-3,17-dione + NADP+ <=> Adrenosterone + NADPH + H+ (R04758, EC 1.1.1.146). Catalysed by corticosteroid 11-beta-dehydrogenase isozyme 1: 136566247, HSD11B1, HSD11B1L.
Androstenedione <=> 5alpha-Androstane-3,17-dione. 5alpha-Androstane-3,17-dione + NADP+ <=> Androstenedione + NADPH + H+ (R10242, EC 1.3.1.22). Catalysed by 3-oxo-5-alpha-steroid 4-dehydrogenase 2: SRD5A2; 3-oxo-5-alpha-steroid 4-dehydrogenase 3 / polyprenol reductase: SRD5A3.
Androsterone <=> Androsterone glucuronide. Androsterone + UDP-glucuronate <=> Androsterone glucuronide + UDP (R02478, EC 2.4.1.17). Catalysed by glucuronosyltransferase: 136555437.
Dehydroepiandrosterone <=> Dehydroepiandrosterone sulfate. Dehydroepiandrosterone sulfate + H2O <=> Dehydroepiandrosterone + Sulfate (R03404, EC 3.1.6.2). Catalysed by steryl-sulfatase: STS.
Estrone <=> Estradiol-17beta. Estradiol-17beta + NAD+ <=> Estrone + NADH + H+ (R02352, EC 1.1.1.62). Catalysed by 17beta-estradiol 17-dehydrogenase: HSD17B1 (136567425); 17beta-estradiol 17-dehydrogenase / very-long-chain 3-oxoacyl-CoA reductase: HSD17B12 (136558411); 17beta-estradiol 17-dehydrogenase / 3alpha(17beta)-hydroxysteroid dehydrogenase (NAD+): HSD17B2.
Estriol <=> 16alpha-Hydroxyestrone. Estriol + NAD+ <=> 16alpha-Hydroxyestrone + NADH + H+ (R04681, EC 1.1.1.62). Catalysed by 17beta-estradiol 17-dehydrogenase: HSD17B1; 17beta-estradiol 17-dehydrogenase / very-long-chain 3-oxoacyl-CoA reductase: HSD17B12; 17beta-estradiol 17-dehydrogenase / 3alpha(17beta)-hydroxysteroid dehydrogenase (NAD+): HSD17B2.
Estriol <=> 16alpha-Hydroxyestrone. Estriol + NADP+ <=> 16alpha-Hydroxyestrone + NADPH + H+ (R04682, EC 1.1.1.62). Catalysed by 17beta-estradiol 17-dehydrogenase: HSD17B1; 17beta-estradiol 17-dehydrogenase / very-long-chain 3-oxoacyl-CoA reductase: HSD17B12; 17beta-estradiol 17-dehydrogenase / 3alpha(17beta)-hydroxysteroid dehydrogenase (NAD+): HSD17B2.
Estrone <=> Estradiol-17beta. Estradiol-17beta + NADP+ <=> Estrone + NADPH + H+ (R02353, EC 1.1.1.62). Catalysed by 17beta-estradiol 17-dehydrogenase: HSD17B1; 17beta-estradiol 17-dehydrogenase / very-long-chain 3-oxoacyl-CoA reductase: HSD17B12; 17beta-estradiol 17-dehydrogenase / 3alpha(17beta)-hydroxysteroid dehydrogenase (NAD+): HSD17B2.
Thymine <=> Thymidine. Thymidine + Orthophosphate <=> Thymine + 2-Deoxy-D-ribose 1-phosphate (R01570, EC 2.4.2.4). Catalysed by thymidine phosphorylase: TYMP (136556794).
Thymidine <=> dTMP. ATP + Thymidine <=> ADP + dTMP (R01567, EC 2.7.1.21). Catalysed by thymidine kinase: TK2 (136561114), TK1 (136566743).
dTMP <=> dTDP. dTDP + H2O <=> dTMP + Orthophosphate (R02092, EC 3.6.1.5). Catalysed by apyrase: ENTPD1, ENTPD3, ENTPD8, 136564748.
dTDP <=> dTTP. dTTP + H2O <=> dTDP + Orthophosphate (R02095, EC 3.6.1.5). Catalysed by apyrase: ENTPD1, ENTPD3, ENTPD8, 136564748.
dTTP <=> dTMP. dTTP + H2O <=> dTMP + Diphosphate (R11323, EC 3.6.1.9). Catalysed by ectonucleotide pyrophosphatase/phosphodiesterase family member 1/3: ENPP3, ENPP1.
Thymidine <=> dTMP. dTMP + H2O <=> Thymidine + Orthophosphate (R01569, EC 3.1.3.5, 3.1.3.89). Catalysed by 5'-nucleotidase: NT5C1B, 136557614, NT5C2, NT5M, NT5C1A, NT5C, 136567630; 5'-deoxynucleotidase: HDDC2.
iGb4-Cer + UDP-N-acetyl-D-galactosamine <=> (Gal)2 (GalNAc)2 (Glc)1 (Cer)1. UDP-N-acetyl-D-galactosamine + iGb4-Cer <=> UDP + G02977 (R11322, EC 2.4.1.88). Catalysed by globoside alpha-N-acetylgalactosaminyltransferase: 136564811.
Thomsen-Friedenreich antigen <=> Sialyl T antigen. CMP-N-acetylneuraminate + Thomsen-Friedenreich antigen <=> CMP + Sialyl T antigen (R05913, EC 2.4.3.4). Catalysed by beta-galactoside alpha-2,3-sialyltransferase (sialyltransferase 4B): ST3GAL2 (136561338).
Sialyl T antigen <=> (Gal)1 (GalNAc)1 (Neu5Ac)2 (Ser/Thr)1. CMP-N-acetylneuraminate + Sialyl T antigen <=> CMP + G00027 (R05914, EC 2.4.3.7). Catalysed by N-acetylgalactosaminide alpha-2,6-sialyltransferase (sialyltransferase 7D): ST6GALNAC4 (136564654).
(GalNAc)1 (GlcNAc)1 (Ser/Thr)1 <=> (Gal)1 (GalNAc)1 (GlcNAc)1 (Ser/Thr)1. UDP-D-galactose + G00031 <=> UDP + G00032 (R07628, EC 2.4.1.-). Catalysed by beta-1,4-galactosyltransferase 5: B4GALT5.
Biotin <=> Biotinyl-5'-AMP. ATP + Biotin <=> Diphosphate + Biotinyl-5'-AMP (R01074, EC 6.3.4.10, 6.3.4.11, 6.3.4.15, 6.3.4.9). Catalysed by biotin---protein ligase: HLCS (136553789).
Biotinyl-5'-AMP <=> Holo-[carboxylase]. Biotinyl-5'-AMP + Apo-[carboxylase] <=> AMP + Holo-[carboxylase] (R05145, EC 6.3.4.10, 6.3.4.11, 6.3.4.15, 6.3.4.9). Catalysed by biotin---protein ligase: HLCS.
Maltose <=> D-Glucose. Maltose + H2O <=> 2 D-Glucose (R00028, EC 3.2.1.20). Catalysed by lysosomal alpha-glucosidase: 136563253, GAA; neutral alpha-glucosidase C: GANC.
6-Pyruvoyltetrahydropterin <=> 6-Lactoyl-5,6,7,8-tetrahydropterin. 6-Lactoyl-5,6,7,8-tetrahydropterin + NADP+ <=> 6-Pyruvoyltetrahydropterin + NADPH + H+ (R04285, EC 1.1.1.184). Catalysed by carbonyl reductase 1: CBR1 (136553793).
Tetrahydrobiopterin <=> Dihydrobiopterin. Dihydrobiopterin + NADH + H+ <=> Tetrahydrobiopterin + NAD+ (R01793, EC 1.5.1.34). Catalysed by dihydropteridine reductase: QDPR (136555683).
7,8-Dihydrobiopterin <=> Sepiapterin. 7,8-Dihydrobiopterin + NADP+ <=> Sepiapterin + NADPH + H+ (R02975, EC 1.1.1.184). Catalysed by carbonyl reductase 1: CBR1.
Tetrahydrobiopterin <=> Dihydrobiopterin. Dihydrobiopterin + NADPH + H+ <=> Tetrahydrobiopterin + NADP+ (R01794, EC 1.5.1.34). Catalysed by dihydropteridine reductase: QDPR.
Tetrahydrobiopterin <=> 4a-Hydroxytetrahydrobiopterin. L-Tyrosine + Tetrahydrobiopterin + Oxygen <=> 3,4-Dihydroxy-L-phenylalanine + 4a-Hydroxytetrahydrobiopterin (R07212, EC 1.14.16.2). Catalysed by tyrosine 3-monooxygenase: 136556534, TH.
Tetrahydrobiopterin <=> 4a-Hydroxytetrahydrobiopterin. L-Tryptophan + Tetrahydrobiopterin + Oxygen <=> 5-Hydroxy-L-tryptophan + 4a-Hydroxytetrahydrobiopterin (R07213, EC 1.14.16.4). Catalysed by tryptophan 5-monooxygenase: TPH2, TPH1.
Tetrahydrobiopterin <=> 7,8-Dihydrobiopterin. Tetrahydrobiopterin + NADP+ <=> 7,8-Dihydrobiopterin + NADPH + H+ (R11765, EC 1.5.1.3). Catalysed by dihydrofolate reductase: DHFR.
N-Acetylneuraminate <=> N-Acetyl-D-mannosamine. N-Acetylneuraminate <=> N-Acetyl-D-mannosamine + Pyruvate (R01811, EC 4.1.3.3). Catalysed by N-acetylneuraminate lyase: NPL (136560316).
Tyramine <=> 4-Hydroxyphenylacetaldehyde. Tyramine + H2O + Oxygen <=> 4-Hydroxyphenylacetaldehyde + Ammonia + Hydrogen peroxide (R02382, EC 1.4.3.21). Catalysed by primary-amine oxidase: 136567417, AOC3.
Very-long-chain acyl-CoA <=> Very-long-chain trans-2,3-dehydroacyl-CoA. Very-long-chain acyl-CoA + NADP+ <=> Very-long-chain trans-2,3-dehydroacyl-CoA + NADPH + H+ (R10828, EC 1.3.1.93). Catalysed by very-long-chain enoyl-CoA reductase: 136560141, TECR (136570065).
1,3-Diaminopropane <=> 3-Aminopropanal. 1,3-Diaminopropane + Oxygen + H2O <=> 3-Aminopropanal + Ammonia + Hydrogen peroxide (R03139, EC 1.4.3.21). Catalysed by primary-amine oxidase: 136567417, AOC3.
Sphinganine <=> Sphinganine 1-phosphate. ATP + Sphinganine <=> ADP + Sphinganine 1-phosphate (R02976, EC 2.7.1.91). Catalysed by sphingosine kinase: SPHK1.
Sphinganine 1-phosphate <=> Ethanolamine phosphate. Sphinganine 1-phosphate <=> Ethanolamine phosphate + Hexadecanal (R02464, EC 4.1.2.27). Catalysed by sphinganine-1-phosphate aldolase: SGPL1.
Ethanolamine phosphate <=> Acetaldehyde. Ethanolamine phosphate + H2O <=> Acetaldehyde + Ammonia + Orthophosphate (R00748, EC 4.2.3.2). Catalysed by ethanolamine-phosphate phospho-lyase: ETNPPL (136555454).
Sphinganine <=> Dihydroceramide. Dihydroceramide + H2O <=> Fatty acid + Sphinganine (R06518, EC 3.5.1.23). Catalysed by dihydroceramidase: ACER3 (136571697); acid ceramidase: ASAH1.
Sphinganine <=> Sphinganine 1-phosphate. Sphinganine 1-phosphate + H2O <=> Sphinganine + Orthophosphate (R06520, EC 3.1.3.4). Catalysed by phospholipid phosphatase: PLPP3, PLPP2, PLPP1; sphingosine-1-phosphate phosphatase 1: SGPP1 (136558053); sphingosine-1-phosphate phosphotase 2: SGPP2 (136560646).
Phytosphingosine <=> Phytoceramide. Phytoceramide + H2O <=> Fatty acid + Phytosphingosine (R06528, EC 3.5.1.23). Catalysed by acid ceramidase: ASAH1.
N-Acylsphingosine <=> Ceramide 1-phosphate. ATP + N-Acylsphingosine <=> ADP + Ceramide 1-phosphate (R01495, EC 2.7.1.138). Catalysed by ceramide kinase: CERK (136557173).
N-Acylsphingosine <=> Sphingosine. Acyl-CoA + Sphingosine <=> CoA + N-Acylsphingosine (R01496, EC 2.3.1.297, 2.3.1.298, 2.3.1.299). Catalysed by sphingoid base N-stearoyltransferase: CERS1; very-long-chain ceramide synthase / ultra-long-chain ceramide synthase: CERS3.
Sphingosine <=> Sphingosine 1-phosphate. Sphingosine 1-phosphate + H2O <=> Sphingosine + Orthophosphate (R06521, EC 3.1.3.4). Catalysed by phospholipid phosphatase: PLPP3, PLPP2, PLPP1; sphingosine-1-phosphate phosphatase 1: SGPP1; sphingosine-1-phosphate phosphotase 2: SGPP2.
Sphingosine <=> Psychosine. Psychosine + H2O <=> D-Galactose + Sphingosine (R13179, EC 3.2.1.46). Catalysed by galactosylceramidase: GALC (136557858).
N-Acylsphingosine <=> Glucosylceramide. Glucosylceramide + H2O <=> D-Glucose + N-Acylsphingosine (R01498, EC 3.2.1.45). Catalysed by non-lysosomal glucosylceramidase: GBA2 (136569236).
N-Acylsphingosine <=> Sphingomyelin. Sphingomyelin + H2O <=> N-Acylsphingosine + Choline phosphate (R02541, EC 3.1.4.12). Catalysed by sphingomyelin phosphodiesterase: SMPD1 (136553819); sphingomyelin phosphodiesterase 2: SMPD2 (136566170); sphingomyelin phosphodiesterase 3: SMPD3 (136561289); sphingomyelin phosphodiesterase 4: SMPD4 (136564494).
N-Acylsphingosine <=> Galactosylceramide. Galactosylceramide + H2O <=> D-Galactose + N-Acylsphingosine (R03617, EC 3.2.1.46). Catalysed by galactosylceramidase: GALC.
Galactosylceramide <=> GM4. Galactosylceramide + N-Acetylneuraminate <=> GM4 + H2O (R04018, EC 3.2.1.18). Catalysed by sialidase-2/3/4: NEU2 (136560684), NEU4 (136560840), NEU3 (136567982).
Galactosylceramide <=> Sulfatide. Sulfatide + H2O <=> Galactosylceramide + Sulfate (R04856, EC 3.1.6.8). Catalysed by arylsulfatase A: ARSA (136557347).
N-Acylsphingosine <=> Ceramide 1-phosphate. Ceramide 1-phosphate + H2O <=> N-Acylsphingosine + Orthophosphate (R06522, EC 3.1.3.4). Catalysed by phospholipid phosphatase: PLPP3, PLPP2, PLPP1; sphingosine-1-phosphate phosphatase 1: SGPP1; sphingosine-1-phosphate phosphotase 2: SGPP2.
N-Acylsphingosine <=> Sphingomyelin. N-Acylsphingosine + Phosphatidylcholine <=> Sphingomyelin + 1,2-Diacyl-sn-glycerol (R08969, EC 2.7.8.27). Catalysed by sphingomyelin synthase / ceramide phosphoethanolamine synthase / phosphatidylethanolamine phospholipase C: SGMS2 (136555458), SGMS1 (136559284).
S-(Hydroxymethyl)glutathione <=> S-Formylglutathione. S-(Hydroxymethyl)glutathione + NAD+ <=> S-Formylglutathione + NADH + H+ (R06983, EC 1.1.1.284). Catalysed by S-(hydroxymethyl)glutathione dehydrogenase / alcohol dehydrogenase: 136555939.
S-Formylglutathione <=> Formate. S-Formylglutathione + H2O <=> Formate + Glutathione (R00527, EC 3.1.2.12). Catalysed by S-formylglutathione hydrolase: ESD (136553457).
(GalNAc)2 (GlcA)1 (S)2 <=> DWA-2. G12336 + H2O <=> DWA-2 + N-Acetylgalactosamine 4-sulfate (R07825, EC 3.2.1.35). Catalysed by hyaluronoglucosaminidase: SPAM1, 136556848, HYAL2, HYAL1, HYAL3.
Molybdoenzyme molybdenum cofactor <=> Thio-molybdenum cofactor. Molybdoenzyme molybdenum cofactor + L-Cysteine + Reduced acceptor + H+ <=> Thio-molybdenum cofactor + L-Alanine + H2O + Acceptor (R11583, EC 2.8.1.9). Catalysed by molybdenum cofactor sulfurtransferase: MOCOS (136554095).
Dopamine <=> 3,4-Dihydroxyphenylacetaldehyde. Dopamine + H2O + Oxygen <=> 3,4-Dihydroxyphenylacetaldehyde + Ammonia + Hydrogen peroxide (R04300, EC 1.4.3.21). Catalysed by primary-amine oxidase: 136567417, AOC3.
Dopamine <=> 3-Methoxytyramine. S-Adenosyl-L-methionine + Dopamine <=> S-Adenosyl-L-homocysteine + 3-Methoxytyramine (R04301, EC 2.1.1.6). Catalysed by catechol O-methyltransferase: COMT (136564499), TOMT (136568554).
3-Methoxy-4-hydroxyphenylacetaldehyde <=> Homovanillate. 3-Methoxy-4-hydroxyphenylacetaldehyde + NAD+ + H2O <=> Homovanillate + NADH + H+ (R04888, EC 1.2.1.5). Catalysed by aldehyde dehydrogenase (NAD(P)+): 136557519.
Homovanillate <=> 3,4-Dihydroxyphenylacetate. S-Adenosyl-L-methionine + 3,4-Dihydroxyphenylacetate <=> S-Adenosyl-L-homocysteine + Homovanillate (R03304, EC 2.1.1.6). Catalysed by catechol O-methyltransferase: COMT, TOMT.
3-Methoxy-4-hydroxyphenylacetaldehyde <=> Homovanillate. 3-Methoxy-4-hydroxyphenylacetaldehyde + NADP+ + H2O <=> Homovanillate + NADPH + H+ (R04889, EC 1.2.1.5). Catalysed by aldehyde dehydrogenase (NAD(P)+): 136557519.
gamma-L-Glutamyl-L-cysteine <=> 5-Oxoproline + L-Cysteine (R02743, EC 4.3.2.9). Catalysed by gamma-glutamylcyclotransferase: GGCT (136571329).
5-Oxoproline <=> L-Glutamate. ATP + 5-Oxoproline + 2 H2O <=> ADP + Orthophosphate + L-Glutamate (R00251, EC 3.5.2.9). Catalysed by 5-oxoprolinase (ATP-hydrolysing): OPLAH (136570909).
Propanoate <=> Propanoyl-CoA. ATP + Propanoate + CoA <=> AMP + Diphosphate + Propanoyl-CoA (R00925, EC 6.2.1.1, 6.2.1.17). Catalysed by acetyl-CoA synthetase: ACSS1, 136558353, ACSS2; propionyl-CoA synthetase: ACSS3 (136556642).
D-Tagatose 6-phosphate <=> D-Tagatose 1,6-bisphosphate. D-Tagatose 6-phosphate + ATP <=> D-Tagatose 1,6-bisphosphate + ADP (R03236, EC 2.7.1.11). Catalysed by 6-phosphofructokinase 1: PFKP, PFKL, PFKM.
D-Tagatose 6-phosphate <=> D-Tagatose 1,6-bisphosphate. CTP + D-Tagatose 6-phosphate <=> CDP + D-Tagatose 1,6-bisphosphate (R03237, EC 2.7.1.11). Catalysed by 6-phosphofructokinase 1: PFKP, PFKL, PFKM.
D-Tagatose 6-phosphate <=> D-Tagatose 1,6-bisphosphate. UTP + D-Tagatose 6-phosphate <=> UDP + D-Tagatose 1,6-bisphosphate (R03238, EC 2.7.1.11). Catalysed by 6-phosphofructokinase 1: PFKP, PFKL, PFKM.
D-Tagatose 6-phosphate <=> D-Tagatose 1,6-bisphosphate. ITP + D-Tagatose 6-phosphate <=> IDP + D-Tagatose 1,6-bisphosphate (R03239, EC 2.7.1.11). Catalysed by 6-phosphofructokinase 1: PFKP, PFKL, PFKM.
D-myo-Inositol 1,4,5-trisphosphate <=> 1D-myo-Inositol 1,4-bisphosphate. D-myo-Inositol 1,4,5-trisphosphate + H2O <=> 1D-myo-Inositol 1,4-bisphosphate + Orthophosphate (R03394, EC 3.1.3.56). Catalysed by inositol polyphosphate 5-phosphatase INPP5J/K: INPP5K.
myo-Inositol 4-phosphate <=> myo-Inositol. myo-Inositol 4-phosphate + H2O <=> myo-Inositol + Orthophosphate (R01186, EC 3.1.3.25). Catalysed by myo-inositol-1(or 4)-monophosphatase: IMPA2, IMPA1.
D-myo-Inositol 1,4,5-trisphosphate <=> 1D-myo-Inositol 1,3,4,5-tetrakisphosphate. 1D-myo-Inositol 1,3,4,5-tetrakisphosphate + H2O <=> D-myo-Inositol 1,4,5-trisphosphate + Orthophosphate (R03434, EC 3.1.3.62). Catalysed by multiple inositol-polyphosphate phosphatase / 2,3-bisphosphoglycerate 3-phosphatase: MINPP1.
1D-myo-Inositol 1,3,4,5-tetrakisphosphate <=> 1D-myo-Inositol 1,3,4-trisphosphate. ATP + 1D-myo-Inositol 1,3,4-trisphosphate <=> ADP + 1D-myo-Inositol 1,3,4,5-tetrakisphosphate (R03428, EC 2.7.1.159). Catalysed by inositol-1,3,4-trisphosphate 5/6-kinase / inositol-tetrakisphosphate 1-kinase: ITPK1.
D-myo-Inositol 1,4,5-trisphosphate <=> 1D-myo-Inositol 1,4,5,6-tetrakisphosphate. ATP + D-myo-Inositol 1,4,5-trisphosphate <=> ADP + 1D-myo-Inositol 1,4,5,6-tetrakisphosphate (R05800, EC 2.7.1.151). Catalysed by inositol-polyphosphate multikinase: IPMK.
1D-myo-Inositol 1,4,5,6-tetrakisphosphate <=> 1D-myo-Inositol 1,3,4,5,6-pentakisphosphate. ATP + 1D-myo-Inositol 1,4,5,6-tetrakisphosphate <=> ADP + 1D-myo-Inositol 1,3,4,5,6-pentakisphosphate (R05801, EC 2.7.1.151). Catalysed by inositol-polyphosphate multikinase: IPMK.
4-Aminobutyraldehyde <=> 4-Aminobutanoate. 4-Aminobutyraldehyde + NADP+ + H2O <=> 4-Aminobutanoate + NADPH + H+ (R01986, EC 1.2.1.3). Catalysed by aldehyde dehydrogenase family 9 member A1: ALDH9A1; aldehyde dehydrogenase family 7 member A1: ALDH7A1.
4-Aminobutyraldehyde <=> 4-Aminobutanoate. 4-Aminobutyraldehyde + NAD+ + H2O <=> 4-Aminobutanoate + NADH + H+ (R02549, EC 1.2.1.3). Catalysed by aldehyde dehydrogenase family 9 member A1: ALDH9A1; aldehyde dehydrogenase family 7 member A1: ALDH7A1.
N-Methylputrescine <=> 1-Methylpyrrolinium. N-Methylputrescine + Oxygen + H+ <=> 1-Methylpyrrolinium + Hydrogen peroxide + Ammonia (R04027, EC 1.4.3.21). Catalysed by primary-amine oxidase: 136567417, AOC3.
Spermidine <=> Spermine. S-Adenosylmethioninamine + Spermidine <=> 5'-Methylthioadenosine + Spermine (R02869, EC 2.5.1.22). Catalysed by spermine synthase: SMS (136553709).
L-Adrenaline <=> L-Metanephrine. S-Adenosyl-L-methionine + L-Adrenaline <=> S-Adenosyl-L-homocysteine + L-Metanephrine (R02920, EC 2.1.1.6). Catalysed by catechol O-methyltransferase: COMT, TOMT.
3-Methoxy-4-hydroxyphenylglycolaldehyde <=> 3-Methoxy-4-hydroxymandelate. 3-Methoxy-4-hydroxyphenylglycolaldehyde + NAD+ + H2O <=> 3-Methoxy-4-hydroxymandelate + NADH + H+ (R04891, EC 1.2.1.5). Catalysed by aldehyde dehydrogenase (NAD(P)+): 136557519.
3-Methoxy-4-hydroxyphenylglycolaldehyde <=> 3-Methoxy-4-hydroxymandelate. 3-Methoxy-4-hydroxyphenylglycolaldehyde + NADP+ + H2O <=> 3-Methoxy-4-hydroxymandelate + NADPH + H+ (R04892, EC 1.2.1.5). Catalysed by aldehyde dehydrogenase (NAD(P)+): 136557519.
3,4-Dihydroxymandelaldehyde <=> 3,4-Dihydroxyphenylethyleneglycol. 3,4-Dihydroxyphenylethyleneglycol + NAD+ <=> 3,4-Dihydroxymandelaldehyde + NADH + H+ (R04880, EC 1.1.1.1). Catalysed by S-(hydroxymethyl)glutathione dehydrogenase / alcohol dehydrogenase: 136555939.
3,4-Dihydroxyphenylethyleneglycol <=> 3-Methoxy-4-hydroxyphenylethyleneglycol. S-Adenosyl-L-methionine + 3,4-Dihydroxyphenylethyleneglycol <=> S-Adenosyl-L-homocysteine + 3-Methoxy-4-hydroxyphenylethyleneglycol (R04881, EC 2.1.1.6). Catalysed by catechol O-methyltransferase: COMT, TOMT.
3,4-Dihydroxymandelaldehyde <=> 3,4-Dihydroxymandelate. 3,4-Dihydroxymandelaldehyde + NAD+ + H2O <=> 3,4-Dihydroxymandelate + NADH + H+ (R04882, EC 1.2.1.5). Catalysed by aldehyde dehydrogenase (NAD(P)+): 136557519.
3,4-Dihydroxymandelate <=> 3-Methoxy-4-hydroxymandelate. S-Adenosyl-L-methionine + 3,4-Dihydroxymandelate <=> S-Adenosyl-L-homocysteine + 3-Methoxy-4-hydroxymandelate (R04887, EC 2.1.1.6). Catalysed by catechol O-methyltransferase: COMT, TOMT.
3,4-Dihydroxymandelaldehyde <=> 3,4-Dihydroxymandelate. 3,4-Dihydroxymandelaldehyde + NADP+ + H2O <=> 3,4-Dihydroxymandelate + NADPH + H+ (R04883, EC 1.2.1.5). Catalysed by aldehyde dehydrogenase (NAD(P)+): 136557519.
L-Noradrenaline <=> L-Normetanephrine. S-Adenosyl-L-methionine + L-Noradrenaline <=> S-Adenosyl-L-homocysteine + L-Normetanephrine (R02534, EC 2.1.1.6). Catalysed by catechol O-methyltransferase: COMT, TOMT.
3'-Phosphoadenylyl sulfate <=> Adenylyl sulfate. 3'-Phosphoadenylyl sulfate + H2O <=> Adenylyl sulfate + Orthophosphate (R00508, EC 3.1.3.7). Catalysed by 3'(2'), 5'-bisphosphate nucleotidase: BPNT1 (136568475); Golgi-resident PAP phosphatase: BPNT2 (136564959).
